One subsystem of GCA_009680455.1 (dienerlab/2026_strain_course), a genome-scale metabolic model of an organism or community that the file does not name: 6 reactions and 5 genes.

reaction | equation | compartment | EC | gene rule | PMID
L-cystathionine cysteine-lyase (deaminating; 2-oxobutanoate-forming) | H2O + Cystathionine => NH3 + 2-Oxobutyrate + L-Cysteine | cytosol | 4.4.1.1, 4.4.1.28 | WKRD01000002_1_103 or WKRD01000003_1_316 or WKRD01000003_1_61 or WKRD01000010_1_42 | -
L-Cysteine hydrogen-sulfide-lyase (deaminating; pyruvate-forming) | H2O + L-Cysteine => H+ + Pyruvate + NH3 + H2S | cytosol | 4.4.1.1, 4.4.1.28 | WKRD01000002_1_103 or WKRD01000003_1_316 or WKRD01000003_1_61 or WKRD01000004_1_199 or WKRD01000010_1_42 | -
L-Cystine L-Cysteine-lyase (deaminating) | H2O + L-Cystine <=> Pyruvate + NH3 + Thiocysteine | cytosol | 4.4.1.1, 4.4.1.28 | WKRD01000002_1_103 or WKRD01000003_1_316 or WKRD01000003_1_61 or WKRD01000004_1_199 or WKRD01000010_1_42 | -
Selenomethionine methanethiol-lyase (deaminating) | H2O + Selenomethionine <=> NH3 + 2-Oxobutyrate + Methaneselenol | cytosol | 4.4.1.1, 4.4.1.28 | WKRD01000002_1_103 or WKRD01000003_1_316 or WKRD01000003_1_61 or WKRD01000010_1_42 | -
Selenocystathionine Lysteine-lyase (deaminating) | H2O + Selenocystathionine <=> NH3 + 2-Oxobutyrate + Selenocysteine | cytosol | 4.4.1.1, 4.4.1.28 | WKRD01000002_1_103 or WKRD01000003_1_316 or WKRD01000003_1_61 or WKRD01000010_1_42 | -
2-Aminobut-2-enoate aminohydrolase (spontaneous) | H2O + 2-Aminobut-2-enoate => NH3 + 2-Oxobutyrate | cytosol | 4.4.1.1, 4.4.1.28 | WKRD01000002_1_103 or WKRD01000003_1_316 or WKRD01000003_1_61 or WKRD01000010_1_42 | -

Subsystem: L-cysteine biosynthesis III (from L-homocysteine)